Amino sugar and nucleotide sugar metabolism in Spiroplasma turonicum
Subsystem of KBase model GCF_001262715.1, a genome-scale metabolic model of Spiroplasma turonicum. It holds 7 reactions and 4 genes.
The model file names no subsystems; reactions are grouped by the subsystem or pathway that their identifiers have in BiGG, VMH, KEGG or MetaCyc, so a group may be only a fragment of its pathway.

reaction | equation | compartment | EC | gene rule | PMID
N-Acetylneuraminate pyruvate-lyase (N-acetyl-D-mannosamine-forming) | Neu5Ac <=> Pyruvate + N-Acetyl-D-mannosamine | cytosol | 2.7.1.59, 4.1.3.3, 4.2.1.66 | STURON_RS03665 | -
N-Acetyl-D-glucosamine-6-phosphate amidohydrolase | H2O + N-Acetyl-D-glucosamine 6-phosphate <=> Acetate + D-Glucosamine phosphate | cytosol | 3.5.1.25 | STURON_RS02125 | -
D-glucosamine-6-phosphate aminohydrolase (ketol isomerizing) | H2O + D-Glucosamine phosphate <=> NH3 + D-fructose-6-phosphate | cytosol | 3.5.99.6 | STURON_RS05005 | -
N-Acetyl-D-glucosamine 6-phosphate 2-epimerase | N-Acetyl-D-glucosamine 6-phosphate <=> N-Acetylmannosamine 6-phosphate | cytosol | 5.1.3.9 | STURON_RS03670 | -
ATP:N-acetyl-D-glucosamine 6-phosphotransferase | ADP + H+ + N-Acetyl-D-glucosamine 6-phosphate => ATP + N-Acetyl-D-glucosamine | cytosol | 2.7.1.59 | - | -
Phosphoenolpyruvate:UDP-N-acetyl-D-glucosamine 1-carboxyvinyl-transferase | UDP-N-acetylglucosamine + Phosphoenolpyruvate => Phosphate + UDP-N-acetylglucosamine enolpyruvate | cytosol | 2.5.1.7 | - | -
UDP-N-acetylmuramate:NADP+ oxidoreductase | NADPH + H+ + UDP-N-acetylglucosamine enolpyruvate => NADP + UDP-MurNAc | cytosol | 1.1.1.158, 1.3.1.98 | - | -